Tryptophan metabolism in Salmonella enterica subsp enterica serovar Agona str 43 E 09
Subsystem of AGORA2 Salmonella enterica subsp enterica serovar Agona str 43 E 09, a genome-scale metabolic model of Salmonella enterica subsp enterica serovar Agona str 43 E 09, version 2.01. It holds 16 reactions and 26 genes.

1. 5-Hydroxy-L-Tryptophan Decarboxy-Lyase, EC 4.1.1.28
   5-hydroxy-L-tryptophan + H+ → CO2 + Serotonin  (cytosol)
   Genes: WP_001005548.1 or SA43_RS23850
   MetaNetX MNXR95078

2. 5-Hydroxykynurenamine Decarboxy-Lyase, EC 4.1.1.28
   5-hydroxykynurenine + H+ → 5-Hydroxykynurenamine + CO2  (cytosol)
   Genes: SA43_RS23850 or WP_001005548.1
   MetaNetX MNXR279

3. Acetyl Coenzyme A C-Acetyltransferase, EC 2.3.1.9
   2 Acetyl-CoA ⇌ Acetoacetyl-CoA + CoA  (cytosol)
   Genes: (SA43_RS07625 or SA43_RS24185 or WP_000438781.1 or WP_001248128.1) or (WP_000665980.1 or SA43_RS24185 or SA43_RS10755 or SA43_RS07625)
   Rhea 21039; KEGG R00238; MetaNetX MNXR95194

4. anthranilate synthase, EC 4.1.3.27
   chorismate + L-glutamine → anthranilate + L-glutamate + H+ + Pyruvate  (cytosol)
   Genes: 1265670.3.2597_2_5.peg or 1265670.3.2598_1.peg
   MetaNetX MNXR32743

5. anthranilate phosphoribosyltransferase, EC 2.4.2.18
   anthranilate + 5-Phospho-alpha-D-ribose 1-diphosphate → Diphosphate + N-(5-Phospho-D-ribosyl)anthranilate  (cytosol)
   Genes: 1265670.3.2597_2_5.peg
   MetaNetX MNXR68365

6. phosphoribosylanthranilate isomerase, EC 5.3.1.24
   N-(5-Phospho-D-ribosyl)anthranilate ⇌ 1-(2-Carboxyphenylamino)-1-deoxy-D-ribulose 5-phosphate  (cytosol)
   Genes: 1265670.3.2596_9_6.peg
   MetaNetX MNXR4422

7. indole-3-glycerol-phosphate synthase, EC 4.1.1.48
   1-(2-Carboxyphenylamino)-1-deoxy-D-ribulose 5-phosphate + H+ → C-(3-Indolyl)-glycerol 3-phosphate + CO2 + H2O  (cytosol)
   Genes: 1265670.3.2596_9_6.peg
   MetaNetX MNXR3091

8. tryptophan synthase (indoleglycerol phosphate), EC 4.2.1.20
   C-(3-Indolyl)-glycerol 3-phosphate + L-serine → Glyceraldehyde 3-phosphate + H2O + L-tryptophan  (cytosol)
   Genes: 1265670.3.2594_10.peg or 1265670.3.2595_11.peg
   MetaNetX MNXR7565

9. (1S,2R)-1-C-(indol-3-yl)glycerol 3-phosphate, EC 4.2.1.20
   C-(3-Indolyl)-glycerol 3-phosphate ⇌ Glyceraldehyde 3-phosphate + Indole  (cytosol)
   Genes: (SA43_RS18530 and SA43_RS18535) or SA43_RS08360
   MetaNetX MNXR9546

10. tryptophan synthase (indole), EC 4.2.1.122, 4.2.1.20
   Indole + L-serine → H2O + L-tryptophan  (cytosol)
   Genes: (SA43_RS18530 and SA43_RS18535) or SA43_RS08360

11. L-Tryptophan Decarboxy-Lyase, EC 4.1.1.28
   H+ + L-tryptophan → CO2 + Tryptamine  (cytosol)
   Genes: WP_001005548.1 or SA43_RS23850
   Rhea 30342; KEGG R00685; MetaNetX MNXR101250

12. anthranilate synthase 2, EC 4.1.3.27
   chorismate + Ammonium → anthranilate + H2O + H+ + Pyruvate  (cytosol)
   Genes: (SA43_RS18550 and SA43_RS18545) or SA43_RS08340
   MetaNetX MNXR81688

13. 5-(2-Formylethyl)-4,6-dihydroxypicolinate: NADP+ Oxidoreductase
   5-(beta-Formylethyl)-4,6-dihydroxypicolinate + H2O + NADP+ ⇌ 5-(beta-Carboxyethyl)-4,6-dihydroxypicolinate + 2 H+ + NADPH  (cytosol)
   Genes: SA43_RS15020 or WP_000799940.1 or WP_001289141.1

14. 5-(2-Formylethyl)-4,6-dihydroxypicolinate: NAD+ Oxidoreductase
   5-(beta-Formylethyl)-4,6-dihydroxypicolinate + H2O + NAD+ ⇌ 5-(beta-Carboxyethyl)-4,6-dihydroxypicolinate + 2 H+ + NADH  (cytosol)
   Genes: WP_001289141.1 or WP_000799940.1 or SA43_RS15020

15. Catalase, EC 1.11.1.6
   2 3-hydroxyanthranilate + 4 O2 → Cinnavalininate + 2 Hydrogen peroxide + 4 H+ + 2 superoxide  (cytosol)
   Genes: SA43_RS20635 or WP_000019105.1 or SA43_RS23880
   KEGG R02670

16. Picolinic Acid Decarboxylase, EC 4.1.1.45
   cis,cis-2-amino-3-(3-oxoprop-1-enyl)but-2-enedioate + H+ → 2-aminomuconate 6-semialdehyde(1-) + CO2  (cytosol)
   Genes: WP_001265689.1
   Rhea 16560; KEGG R04323; MetaNetX MNXR102410